De Novo Triacylglycerol Biosynthesis TG(i-20:0/i-20:0/20:0) (SMP0040600, PW041504)

Organism: Homo sapiens
Category: Metabolic

Description:
A triglyceride (TG, triacylglycerol, TAG, or triacylglyceride) is an ester derived from glycerol and three fatty acids. Triglycerides are the main constituents of body fat in humans and other animals, as well as vegetable fat. They are also present in the blood to enable the bidirectional transference of adipose fat and blood glucose from the liver, and are a major component of human skin oils. (Wikipedia) De novo biosynthesis of triglycerides is also known as the phosphatidic acid pathway, and it is mainly associated with the liver and adipose tissue. All membrane-localized enzymes are coloured dark green in the image. First, dihydroxyacetone phosphate (or glycerone phosphate) from glycolysis is used by the cytosolic enzyme glycerol-3-phosphate dehydrogenase [NAD(+)] to synthesize sn-glycerol 3-phosphate. Second, the mitochondrial outer membrane enzyme glycerol-3-phosphate acyltransferase esterifies an acyl-group to the sn-1 position of sn-glycerol 3-phosphate to form 1-acyl-sn-glycerol 3-phosphate (lysophosphatidic acid or LPA). The next three steps are localized to the endoplasmic reticulum membrane. The enzyme 1-acyl-sn-glycerol-3-phosphate acyltransferase converts LPA into phosphatidic acid (1,2-diacyl-sn-glycerol 3-phosphate) by esterifying an acyl-group to the sn-2 position of the glycerol backbone. Next, magnesium-dependent phosphatidate phosphatase catalyzes the conversion of phosphatidic acid into diacylglycerol. Last, the enzyme diacylglycerol O-acyltransferase synthesizes triacylglycerol from diacylglycerol and a fatty acyl-CoA.

Proteins:
Glycerol-3-phosphate acyltransferase 1, mitochondrial (GPAM, Q9HCL2); Glycerol-3-phosphate dehydrogenase [NAD(+)], cytoplasmic (GPD1, P21695); 1-acyl-sn-glycerol-3-phosphate acyltransferase alpha (AGPAT1, Q99943); Diacylglycerol O-acyltransferase 1 (DGAT1, O75907); Phosphatidate phosphatase LPIN1 (LPIN1, Q14693)

Metabolites:
Coenzyme A; DG(i-20:0/i-20:0/0:0); Dihydroxyacetone phosphate; Eicosanoyl-CoA; Glycerol 3-phosphate; Hydrogen Ion; Isoeicosanoyl-CoA; LPA(i-20:0/0:0); NAD; NADH; PA(i-20:0/i-20:0); Phosphate; TG(i-20:0/i-20:0/20:0); Water

Reactions:
1. NADH + Dihydroxyacetone phosphate + Hydrogen Ion => NAD + Glycerol 3-phosphate; catalysed by Glycerol-3-phosphate dehydrogenase [NAD(+)], cytoplasmic (GPD1)
2. Isoeicosanoyl-CoA + Glycerol 3-phosphate => Coenzyme A + LPA(i-20:0/0:0); catalysed by Glycerol-3-phosphate acyltransferase 1, mitochondrial (GPAM)
3. LPA(i-20:0/0:0) + Isoeicosanoyl-CoA => Coenzyme A + PA(i-20:0/i-20:0); catalysed by 1-acyl-sn-glycerol-3-phosphate acyltransferase alpha (AGPAT1)
4. Water + PA(i-20:0/i-20:0) => DG(i-20:0/i-20:0/0:0) + Phosphate; catalysed by Phosphatidate phosphatase LPIN1 (LPIN1)
5. Eicosanoyl-CoA + DG(i-20:0/i-20:0/0:0) => Coenzyme A + TG(i-20:0/i-20:0/20:0); catalysed by Diacylglycerol O-acyltransferase 1 (DGAT1)

Linked pathways:
Glycolysis via Dihydroxyacetone phosphate

References:
PMID 18238778, PMID 21873652, PMID 16214399, PMID 8944226, PMID 24549054, PMID 7772607, PMID 14702039, PMID 17974005